One subsystem of Achromobacter xylosoxidans GCA_900475575.1 (cristalzucsd/Achromobacter_xylosoxidans), a genome-scale metabolic model of Achromobacter xylosoxidans: 5 reactions and 5 genes.
The model file names no subsystems; reactions are grouped by the subsystem or pathway that their identifiers have in BiGG, VMH, KEGG or MetaCyc, so a group may be only a fragment of its pathway.

reaction | equation | compartment | EC | gene rule | PMID
Dehydroglycine Hydratase | H+ + Dehydroglycine + H2O -> Glyoxylate + Ammonium | cytoplasm | - | G_SQG70371__46__1 | -
Glycolate dehydrogenase (NAD) | H+ + Glyoxylate + Nicotinamide adenine dinucleotide - reduced -> Glycolate + Nicotinamide adenine dinucleotide | cytoplasm | 1.1.1.79, 1.1.1.26, 1.1.1.29 | G_SQG75048__46__1 or G_SQG70357__46__1 | -
Glycolate dehydrogenase (NADP) | H+ + Glyoxylate + Nicotinamide adenine dinucleotide phosphate - reduced -> Glycolate + Nicotinamide adenine dinucleotide phosphate | cytoplasm | 1.1.1.79 | G_SQG75048__46__1 or G_SQG70357__46__1 | -
Glyoxalate carboligase | H+ + 2 Glyoxylate -> 2-Hydroxy-3-oxopropanoate + CO2 | cytoplasm | 4.1.1.47 | G_SQG69660__46__1 | -
Glycerate kinase | ATP + (R)-Glycerate -> H+ + 3-Phospho-D-glycerate + ADP | cytoplasm | 2.7.1.31 | G_SQG70453__46__1 | -

Genes: G_SQG75048__46__1, G_SQG70357__46__1, G_SQG70371__46__1, G_SQG69660__46__1, G_SQG70453__46__1

Subsystem: Glyoxylate Metabolism